factor 430 biosynthesis in an organism or community that the file does not name
Subsystem of UTI89 (PaulineGHG/aucomana), a genome-scale metabolic model of an organism or community that the file does not name. It holds 3 reactions and 4 genes.

- S-adenosyl-L-methionine + uroporphyrinogen-III => H+ + S-adenosyl-L-homocysteine + precorrin-1 in the cytosol. hypothetical protein, encoded by (UTI89_C3872) or (UTI89_C4362) or (UTI89_C3986) or (UTI89_C1988).
- S-adenosyl-L-methionine + precorrin-1 => S-adenosyl-L-homocysteine + precorrin-2 in the cytosol. hypothetical protein, encoded by (UTI89_C3872) or (UTI89_C4362) or (UTI89_C3986) or (UTI89_C1988).
- NAD+ + precorrin-2 => 2 H+ + sirohydrochlorin + NADH in the cytosol. S-Adenosyl-L-methionine:uroporphyrin-III C-methyltransferase, encoded by UTI89_C3872.